Phenylpropanoid biosynthesis in Methylobacterium extorquens (strain PA1)
Subsystem of Path2Models BMID000000141395, a genome-scale metabolic model of Methylobacterium extorquens (strain PA1). It holds 1 reaction and 1 gene.
The model assigns no subsystems; reactions are grouped by the KEGG pathway of their KEGG reaction, so a group may be only a fragment of its pathway. Arrows are two-way because the pipeline did not curate directions.

reaction | equation | compartment | EC | gene rule | PMID
MNXR942_i: beta-D-Glucosyl-2-coumarinate glucohydrolase | H2O + cis-beta-D-glucosyl-2-hydroxycinnamate <=> cis-2-coumarate + D-glucopyranose | intracellular | 3.2.1.21 | Mext_2514 | -